Path2Models BMID000000142205: Alanine, aspartate and glutamate metabolism
Organism: Chlamydia trachomatis L2b/795
4 reactions and 3 genes.
The model assigns no subsystems; reactions are grouped by the KEGG pathway of their KEGG reaction, so a group may be only a fragment of its pathway. Arrows are two-way because the pipeline did not curate directions.

1. L-glutamine:D-fructose-6-phosphate isomerase (deaminating), EC 2.6.1.16
   L-glutamine zwitterion + beta-D-fructofuranose 6-phosphate(2-) <=> 2-ammonio-2-deoxy-D-glucopyranose 6-phosphate(1-) + L-glutamate  (intracellular)
   Genes: L2B795_00868 or MetaCyc_GJU4_869_MONOMER

2. L-Aspartate:2-oxoglutarate aminotransferase, EC 2.6.1.1
   oxaloacetate + L-glutamate <=> 2-oxoglutarate + L-aspartate(1-)  (intracellular)
   Genes: MetaCyc_GJU4_672_MONOMER

3. IMP:L-aspartate ligase (GDP-forming), EC 6.3.4.4
   H(+) + IMP(2-) + L-aspartate(1-) + GTP <=> 2 H(+) + GDP(2-) + N(6)-(1,2-dicarboxylatoethyl)-AMP(4-) + phosphate  (intracellular)

4. N6-(1,2-dicarboxyethyl)AMP AMP-lyase (fumarate-forming), EC 4.3.2.2
   AMP + fumarate(2-) <=> N(6)-(1,2-dicarboxylatoethyl)-AMP(4-)  (intracellular)

Genes: L2B795_00868, MetaCyc_GJU4_869_MONOMER, MetaCyc_GJU4_672_MONOMER